E. coli iJR904 (bioasp/meneco-pp): genome-scale metabolic model of an organism or community that the file does not name
File 2980.sbml in the GitHub repository bioasp/meneco-pp.

The model has 2057 reactions, 2129 metabolites and 0 genes. Metabolites by compartment: cytosol 1039, periplasm 442, extraorganism 324, boundary 324.
The model file names no subsystems; reactions are grouped by the subsystem or pathway that their identifiers have in BiGG, VMH, KEGG or MetaCyc, so a group may be only a fragment of its pathway.

Subsystems (reactions, genes):
- Transport, Inner Membrane: 258, 0
- Transport, Outer Membrane Porin: 210, 0
- Glycerophospholipid metabolism: 197, 0
- Cofactor and Prosthetic Group Biosynthesis: 171, 0
- Alternate Carbon Metabolism: 152, 0
- Exchange and demand reactions: 138, 0
- Exchange/demand reaction: 135, 0
- Nucleotide Salvage Pathway: 111, 0
- Cell Envelope Biosynthesis: 106, 0
- Inorganic Ion Transport and Metabolism: 86, 0
- Lipopolysaccharide Biosynthesis / Recycling: 61, 0
- Oxidative Phosphorylation: 41, 0
- Transport, Outer Membrane: 38, 0
- Arginine and proline metabolism: 33, 0
- Murein Recycling: 32, 0
- Membrane Lipid Metabolism: 32, 0
- Purine and Pyrimidine Biosynthesis: 21, 0
- Tyrosine, Tryptophan, and Phenylalanine Metabolism: 17, 0
- tRNA charging: 17, 0
- Threonine and Lysine Metabolism: 16, 0
- Glycolysis / Gluconeogenesis: 16, 0
- Murein Biosynthesis: 13, 0
- Citric Acid Cycle: 12, 0
- Methionine Metabolism: 12, 0
- Glycine and Serine Metabolism: 12, 0
- Nitrogen metabolism: 11, 0
- Pyruvate metabolism: 9, 0
- Valine, leucine, and isoleucine metabolism: 9, 0
- Transport: 8, 0
- Reactions with no subsystem: 8, 0
- Methylglyoxal Metabolism: 7, 0
- Histidine metabolism: 7, 0
- Cysteine Metabolism: 6, 0
- Alanine and Aspartate Metabolism: 6, 0
- Pentose phosphate pathway: 6, 0
- Folate Metabolism: 6, 0
- Anaplerotic Reactions: 6, 0
- Transport, periplasmatic: 5, 0
- Glutamate metabolism: 5, 0
- Alternate Carbon: 2, 0
- ROS Detoxification: 2, 0
- Glyoxylate Metabolism: 2, 0
- Respiration: 2, 0
- Glycine, serine and threonine metabolism: 1, 0
- Alternate Carbon and Nitrogen source, Amines and Polyamines Metabolism: 1, 0
- Other Amino Acid Metabolism: 1, 0
- Sulfite metabolism: 1, 0
- Iron uptake and metabolism: 1, 0
- Glutathione metabolism: 1, 0
- Butanoate metabolism: 1, 0
- Biomass and maintenance functions: 1, 0
- Selenoamino acid metabolism: 1, 0
- Sulfur metabolism: 1, 0
- Cofactor and Prosthetic Group Metabolism: 1, 0
- Glycine, serine, alanine, and threonine metabolism: 1, 0
- Nucleotides and nucleic acids: 1, 0